One subsystem of Arnold2014_fum2_Cntl_Loopless_tpt2 (HAHerrmann/FluxSamplingCol0Fum2), a genome-scale metabolic model of Arabidopsis thaliana: 3 reactions and 11 genes.

reaction | equation | compartment | EC | gene rule | PMID
Mal dehydrogenase | Malate + Nicotinamide adenine dinucleotide <=> Nicotinamide adenine dinucleotide - reduced + Oxaloacetate | cytosol | 1.1.1.37 | c-NAD-MDH2 or c-NAD-MDH3 or PMDH1 or PMDH2 | -
PEP carboxylase | Oxaloacetate + Adenosine triphosphate => Adenosine diphosphate + Phosphoenolpyruvate + CO2, carbon dioxide | cytosol | 4.1.1.49 | PCK2 or PCK1 | - Closed in the default model.
PEP carboxylase | Orthophosphate + Oxaloacetate <=> Bicarbonate + Phosphoenolpyruvate | cytosol | 4.1.1.31 | 4*(PPC1 or PPC2 or PPC3 or PPC4) | -

Subsystem: gluconeogenesis